One subsystem of EMBL GEMs Butyrivibrio hungatei MB2003, a genome-scale metabolic model of Butyrivibrio hungatei MB2003: 3 reactions and 1 gene.
The model file names no subsystems; reactions are grouped by the subsystem or pathway that their identifiers have in BiGG, VMH, KEGG or MetaCyc, so a group may be only a fragment of its pathway.

- Acetyl-CoA + Decanoyl CoA ⇌ 3-Oxododecanoyl-CoA + CoA in the cytosol. Acetyl CoA C acyltransferase  decanoyl CoA (EC 2.3.1.16), no gene assigned.
- O2 + 2 2-Methylbutanoyl-CoA → 2 H2O + 2 Trans-2-Methylbut-2-enoyl-CoA in the cytosol. Acyl CoA dehydrogenase  2 methylbutnoyl CoA (EC 1.3.99.2), encoded by WP_071176871.1.
- NAD+ + Decanoyl CoA ⇌ Trans-Dec-2-enoyl-CoA + H+ + NADH in the cytosol. Acyl CoA dehydrogenase  decanoyl CoA (EC 1.1.1, 1.3.99.3), encoded by WP_071176871.1.

Subsystem: Lipids